One subsystem of Core_model_1_0_0_alpha (Subasree514/Flux_Simulations), a genome-scale metabolic model of an organism or community that the file does not name: 6 reactions.

- H+ + OXYGEN-MOLECULE + CHLOROPHYLLIDE-A + NADPH -> NADP + H2O + 7-hydroxychlorophyllide a in the plastid. RXN-7676:Chlorophyllide-a oxygenase (EC 1.13.12.14), no gene assigned.
- H+ + OXYGEN-MOLECULE + NADPH + 7-hydroxychlorophyllide a -> NADP + 2 H2O + chlorophyllide b in the plastid. RXN-7677:Chlorophyllide-a oxygenase (EC 1.13.12.14), no gene assigned.
- PHYTYL-PYROPHOSPHATE + chlorophyllide b + 2 H+ -> PPi + CHLOROPHYLL-B in the plastid. RXN-7674:NIL (EC 2.5.1.-), no gene assigned.
- CHLOROPHYLL-B + NADPH -> NADP + 7-hydroxychlorophyll a in the plastid. RXN-7678:NIL (EC 1.1.1.294), no gene assigned.
- 7-hydroxychlorophyll a + 2 H+ + 2 Reduced_ferredoxins -> 2 Oxidized_ferredoxins + H2O + CHLOROPHYLL-A in the plastid. RXN-7679:NIL (EC 1.17.7.-), no gene assigned.
- CHLOROPHYLL-B + NADH -> NAD + 7-hydroxychlorophyll a in the plastid. RXN-7678:NIL (EC 1.1.1.294), no gene assigned.

Subsystem: chlorophyllcycle